Propanediol utilization in Thermoanaerobacter sp. X514
Subsystem of Thermoanaerobacter sp. X514 SEED model (ModelSEED/ProjectNotebooks), a genome-scale metabolic model of Thermoanaerobacter sp. X514. It holds 3 reactions and 4 genes.

1. Glycerol hydro-lyase, EC 4.2.1.30
   Glycerol -> H2O + Lactaldehyde  (cytosol)
   Genes: peg.1905 and peg.1906 and peg.1907

2. acetyl-CoA:phosphate acetyltransferase, EC 2.3.1.8
   Phosphate + H+ + Propionyl-CoA <-> CoA + Propionyl phosphate  (cytosol)
   Genes: peg.1694

3. Propane-1,2-diol hydro-lyase, EC 4.2.1.28
   1,2-Propanediol -> H2O + Propanal  (cytosol)
   Genes: peg.1905 and peg.1906 and peg.1907